E_siraeum (behzadk/ParaGEM): Pyrimidine catabolism
Organism: an organism or community that the file does not name
3 reactions and 2 genes.
The model file names no subsystems; reactions are grouped by the subsystem or pathway that their identifiers have in BiGG, VMH, KEGG or MetaCyc, so a group may be only a fragment of its pathway.

- 5,6-dihydrouracil + H2O => H+ + N-Carbamoyl-beta-alanine in the cytosol. Dihydropyrimidinase (5,6-dihydrouracil) (EC 3.5.2.2), no gene assigned.
- 2 H+ + H2O + N-Carbamoyl-beta-alanine => Beta-Alanine + CO2 + Ammonium in the cytosol. B-ureidopropionase (EC 3.5.1.6), encoded by EDS00491_1.
- 5,6-dihydrouracil + NADP+ <=> H+ + NADPH + Uracil in the cytosol. Dihydrouracil dehydrogenase (NADP) (EC 1.3.1.2), encoded by EDS00431_1.